One subsystem of blankName (saracardoso/Metabolic_Models), a genome-scale metabolic model of Homo sapiens: 455 reactions and 65 genes (part 3 of 3).

308. RE3121R, EC 6.2.1.24
   H+ + NADPH + 3-oxo-docosa-7,10,13,16,19-all-cis-pentaenoyl-CoA → NADP+ + 3(S)-hydroxy-docosa-7,10,13,16,19-all-cis-pentaenoyl-CoA  (endoplasmic reticulum)
   Genes: ELOVL1
   Evidence: PMID 10970790 Closed in the default model.

309. RE3122R, EC 1.2.1.48
   3(S)-hydroxy-docosa-7,10,13,16,19-all-cis-pentaenoyl-CoA → H2O + 2-trans-7,10,13,16,19-all-cis-docosahexaenoyl-CoA  (endoplasmic reticulum)
   Genes: ELOVL1
   Evidence: PMID 10970790 Closed in the default model.

310. RE3119R, EC 1.14.11.18
   H+ + NADPH + 2-trans-7,10,13,16,19-all-cis-docosahexaenoyl-CoA → (7Z,10Z,13Z,16Z,19Z)-docosapentaenoyl-CoA + NADP+  (endoplasmic reticulum)
   Genes: ELOVL1
   Evidence: PMID 10970790 Closed in the default model.

311. RE3147C
   (4Z,7Z,10Z,13Z,16Z,19Z)-docosahexaenoyl-CoA + 3 H+ + NADPH → (7Z,10Z,13Z,16Z)-docosatetraenoyl-CoA + NADP+  (cytosol)
   Evidence: PMID 10970790 Closed in the default model.

312. RE3148C
   (7Z,10Z,13Z,16Z)-docosatetraenoyl-CoA + malonyl-CoA → 3-oxo-tetracosa-9,12,15,18,21-all-cis-pentaenoyl-CoA + CO2 + CoA + H+  (cytosol)
   Genes: ELOVL5 or ELOVL4 or ELOVL6 or ELOVL2
   Evidence: PMID 10970790 Closed in the default model.

313. RE3147R
   (4Z,7Z,10Z,13Z,16Z,19Z)-docosahexaenoyl-CoA + 3 H+ + NADPH → (7Z,10Z,13Z,16Z)-docosatetraenoyl-CoA + NADP+  (endoplasmic reticulum)
   Genes: ELOVL1
   Evidence: PMID 10970790 Closed in the default model.

314. RE3161R
   H+ + linoleoyl-CoA + malonyl-CoA → CO2 + CoA + 3-oxoeicosa-cis,cis-11,14-dienoyl-CoA  (endoplasmic reticulum)
   Genes: ELOVL5 or ELOVL1 or ELOVL6 or ELOVL2
   Evidence: PMID 10970790 Closed in the default model.

315. RE3162R
   H+ + NADPH + 3-oxoeicosa-cis,cis-11,14-dienoyl-CoA → NADP+ + (3S)-hydroxy-eicosa-cis,cis-11,14-dienoyl-CoA  (endoplasmic reticulum)
   Genes: ELOVL1
   Evidence: PMID 10970790 Closed in the default model.

316. RE3163R
   (3S)-hydroxy-eicosa-cis,cis-11,14-dienoyl-CoA → H2O + trans,cis,cis-2,11,14-eicosatrienoyl-CoA  (endoplasmic reticulum)
   Genes: ELOVL1
   Evidence: PMID 10970790 Closed in the default model.

317. RE3164R
   H+ + NADPH + trans,cis,cis-2,11,14-eicosatrienoyl-CoA → (11Z,14Z)-eicosadienoyl-CoA + NADP+  (endoplasmic reticulum)
   Genes: ELOVL1
   Evidence: PMID 10970790 Closed in the default model.

318. RE3165R
   dihomo-gamma-linolenoyl-CoA + H+ + malonyl-CoA → CO2 + CoA + 3-oxo-docosa-cis,cis,cis-10,13,16-trienoyl-CoA  (endoplasmic reticulum)
   Genes: ELOVL5 or ELOVL1 or ELOVL6 or ELOVL2
   Evidence: PMID 10970790 Closed in the default model.

319. RE3166R, EC 6.2.1.3
   H+ + NADPH + 3-oxo-docosa-cis,cis,cis-10,13,16-trienoyl-CoA → NADP+ + 3(S)-hydroxy-10,13,16-all-cis-docosatrienoyl-CoA  (endoplasmic reticulum)
   Genes: ELOVL1
   Evidence: PMID 10970790 Closed in the default model.

320. RE3167R, EC 1.3.1.70
   3(S)-hydroxy-10,13,16-all-cis-docosatrienoyl-CoA → H2O + trans,cis,cis,cis-2,10,13,16-docosatetraenoyl-CoA  (endoplasmic reticulum)
   Genes: ELOVL1
   Evidence: PMID 10970790 Closed in the default model.

321. RE3168R, EC 2.3.1.16
   H+ + NADPH + trans,cis,cis,cis-2,10,13,16-docosatetraenoyl-CoA → 10,13,16-docosatrienoyl-CoA + NADP+  (endoplasmic reticulum)
   Genes: ELOVL1
   Evidence: PMID 10970790 Closed in the default model.

322. Transport of 2-Methylcrotonoyl Coenzyme A into Cytosol
   tiglyl-CoA [mitochondria] ⇌ tiglyl-CoA [cytosol]
   Genes: DBI
   Evidence: PMID 20511713, 11859412, 16908521, 8001684

323. Transport of (R)-3-Hydroxybutanoyl Coenzyme A into Cytosol
   (R)-3-hydroxybutanoyl-CoA [mitochondria] ⇌ (R)-3-hydroxybutanoyl-CoA [cytosol]
   Genes: DBI
   Evidence: PMID 20511713, 11859412, 16908521, 8001684

324. Transport of Decenoyl Carnitine into Extra Cellular Space
   Decenoyl Carnitine [cytosol] → Decenoyl Carnitine [extracellular]
   Evidence: PMID 19720082 Closed in the default model.

325. Transport of Butyryl Carnitine into the Extra Cellular Space, EC 1.1.1.62
   O-butanoylcarnitine [cytosol] → O-butanoylcarnitine [extracellular]
   Evidence: PMID 19720082 Closed in the default model.

326. Transport of Octenoyl Carnitine into the Extra Cellular Space
   Octenoyl Carnitine [cytosol] → Octenoyl Carnitine [extracellular]
   Evidence: PMID 12828998 Closed in the default model.

327. Transport of Octanoyl Carnitine into the Extra Cellular Space
   L-octanoylcarnitine [cytosol] → L-octanoylcarnitine [extracellular]
   Evidence: PMID 19720082 Closed in the default model.

328. Transport of Decanoate (N-C10:0) into the E.R. by Diffusion
   decanoic acid [cytosol] → decanoic acid [endoplasmic reticulum]
   Evidence: PMID 20086080, 16829065, 19801636, 10446294 Closed in the default model.

329. Fatty Acid Omega Oxidation (Mc10->W-Ohmc10), Endoplasmatic Reticulum
   H+ + NADPH + O2 + decanoic acid → H2O + NADP+ + W-Hydroxydecanoicacid  (endoplasmic reticulum)
   Genes: CYP4F2 and CYP4F3 Closed in the default model.

330. Transport of W-Hydroxydecanoic Acid by Diffusion
   W-Hydroxydecanoicacid [endoplasmic reticulum] → W-Hydroxydecanoicacid [cytosol]
   Evidence: PMID 10331655, 11478366 Closed in the default model.

331. Fatty Acid Omega Oxidation (W-Ohmc10->Dc10)
   H2O + 2 NAD+ + W-Hydroxydecanoicacid → 3 H+ + 2 NADH + Sebacicacid  (cytosol)
   Genes: ALDH3A2 and ADH5 Closed in the default model.

332. Activation of Sebacic Acidd
   ATP + CoA + Sebacicacid → AMP + PPi + Sebacoyl Coenzyme A  (cytosol)
   Evidence: PMID 16103133 Closed in the default model.

333. Transport of Sebacic Acid into Cytosol (Diffusion)
   Sebacicacid [peroxisome] ⇌ Sebacicacid [cytosol]
   Evidence: PMID 20086080, 16829065, 19801636, 10446294

334. Transport of Dodecenoyl Carnitine into Extra Cellular Space
   Dodecenoyl Carnitine [cytosol] → Dodecenoyl Carnitine [extracellular]
   Evidence: PMID 20026021 Closed in the default model.

335. Transport of Decadienoyl Carnitine into the Extra Cellular Space
   Decadienoyl Carnitine [cytosol] → Decadienoyl Carnitine [extracellular]
   Evidence: PMID 21215187 Closed in the default model.

336. Absorption Or Uptake of 13-Docosenoic Acid into Cells
   ATP [cytosol] + cis-erucic acid [extracellular] + CoA [cytosol] → AMP [cytosol] + PPi [cytosol] + 13-Docosenoyl Coenzyme A [cytosol]
   Genes: SLC27A5 or SLC27A6 or SLC27A1 or SLC27A2 or SLC27A3 or SLC27A4
   Evidence: PMID 16868315, 17901542, 16357361, 17495600 Closed in the default model.

337. Transport of Docosanoic Acid by Diffusion
   behenic acid [cytosol] → behenic acid [endoplasmic reticulum]
   Evidence: PMID 10331655, 11478365 Closed in the default model.

338. Fatty Acid Omega Oxidation by Hydroxylases (C22->C22Dc), Endoplasmatic Reticulum
   behenic acid + 2 H+ + 3 NADPH + 3 O2 → 4 H2O + 3 NADP+ + Docosanedioicacid  (endoplasmic reticulum)
   Genes: CYP4F2 and CYP4F3
   Evidence: PMID 15716582, 19783438 Closed in the default model.

339. Transport of Docosanedioic Acid by Diffusion
   Docosanedioicacid [endoplasmic reticulum] → Docosanedioicacid [cytosol]
   Evidence: PMID 10331655, 11478366 Closed in the default model.

340. Excretion of Docosanedioic Acid
   Docosanedioicacid [cytosol] → Docosanedioicacid [extracellular]
   Evidence: PMID 15716582 Closed in the default model.

341. Fatty Acid Omega Oxidation (C22->W-Ohc22), Endoplasmatic Reticulum
   behenic acid + NADPH + O2 → H2O + NADP+ + W-Hydroxydocosanoicacid  (endoplasmic reticulum)
   Genes: CYP4F2 and CYP4F3
   Evidence: PMID 15716582, 19783438 Closed in the default model.

342. Transport of W-Hydroxydocosanoic Acid by Diffusion
   W-Hydroxydocosanoicacid [endoplasmic reticulum] → W-Hydroxydocosanoicacid [cytosol]
   Evidence: PMID 10331655, 11478366 Closed in the default model.

343. Fatty Acid Omega Oxidation (W-Ohc22->C22Dc)
   H2O + 2 NAD+ + W-Hydroxydocosanoicacid → 2 H+ + 2 NADH + Docosanedioicacid  (cytosol)
   Genes: ALDH3A2 and ADH5
   Evidence: PMID 15716582 Closed in the default model.

344. Fatty Acid Beta Oxidation (C10:1->C8:0), Peroxisomal
   (2E)-decenoyl-CoA + CoA + H2O + NAD+ → acetyl-CoA + H+ + NADH + octanoyl-CoA  (peroxisome)
   Genes: ACAA1 and EHHADH and HSD17B4
   Evidence: PMID 20558530

345. Fatty Acid Beta Xoidation (C12:1->C10), Peroxisomal
   (2E)-dodecenoyl-CoA + CoA + H2O + NAD+ → acetyl-CoA + decanoyl-CoA + H+ + NADH  (peroxisome)
   Genes: ACAA1 and EHHADH and HSD17B4
   Evidence: PMID 10709653, 11296696, 11330072, 16766224

346. Fatty Acid Alpha Oxidation (2-Hydroxyphytanoyl Coenzyme A) (NADP), Peroxisomal
   2-hydroxyphytanoyl-CoA + H2O + NADP+ → formyl-CoA + 2 H+ + NADPH + pristanic acid  (peroxisome)
   Genes: ALDH3A2 and HACL1
   Evidence: PMID 11356164, 8144536

347. Fatty Acid Alpha Oxidation (2-Hydroxyphytanoyl Coenzyme A) (NAD), Peroxisomal
   2-hydroxyphytanoyl-CoA + H2O + NAD+ → formyl-CoA + 2 H+ + NADH + pristanic acid  (peroxisome)
   Genes: ALDH3A2 and HACL1
   Evidence: PMID 11591435 Closed in the default model.

348. Fatty Acid Omega Oxidation (C16->W-Ohc16), Endoplasmatic Reticulum
   H+ + NADPH + O2 + palmitate → H2O + NADP+ + 16-hydroxyhexadecanoic acid  (endoplasmic reticulum)
   Genes: CYP4F2 and CYP4F3
   Evidence: PMID 4703570, 9827430, 15060085 Closed in the default model.

349. Transport of W-Hydroxypalmitic Acid by Diffusion
   16-hydroxyhexadecanoic acid [endoplasmic reticulum] → 16-hydroxyhexadecanoic acid [cytosol]
   Evidence: PMID 10331655, 11478366 Closed in the default model.

350. Fatty Acid Omega Oxidation (W-Ohc16->C16Dc)
   16-hydroxyhexadecanoic acid + H2O + 2 NAD+ → 3 H+ + 2 NADH + Hexadecanediocacid  (cytosol)
   Genes: ALDH3A2 and ADH5
   Evidence: PMID 15060085, 4062873 Closed in the default model.

351. Transport of Hexadecanedioc Acid by Diffusion
   Hexadecanediocacid [cytosol] ⇌ Hexadecanediocacid [endoplasmic reticulum]
   Evidence: PMID 10331655, 11478366

352. Fatty Acid Activation (C16Dc), Endoplasmatic Reticulum
   ATP + CoA + Hexadecanediocacid → AMP + PPi + Hexadecanedioyl Coenzyme A  (endoplasmic reticulum)
   Genes: ACSL5
   Evidence: PMID 15060085, 4062873

353. Transport of Hexadecanedioyl Coa
   Hexadecanedioyl Coenzyme A [endoplasmic reticulum] ⇌ Hexadecanedioyl Coenzyme A [cytosol]
   Genes: DBI
   Evidence: PMID 20511713, 11859412, 16908521, 8001684

354. Transport of Hexadecanedioyl Coa
   Hexadecanedioyl Coenzyme A [endoplasmic reticulum] → Hexadecanedioyl Coenzyme A [peroxisome]
   Genes: DBI
   Evidence: PMID 20511713, 11859412, 16908521, 8001684

355. Fatty Acid Beta Oxidation (C16Dc->C14Dc), Peroxisomal
   CoA + H2O + NAD+ + O2 + Hexadecanedioyl Coenzyme A → acetyl-CoA + H+ + H2O2 + NADH + Tetradecanedioyl Coenzyme A  (peroxisome)
   Genes: ACAA1 and EHHADH and HSD17B4 and ACOX1
   Evidence: PMID 15060085, 9827430

356. Fatty Acid Beta Oxidation (C14Dc->C12Dc), Peroxisomal
   CoA + H2O + NAD+ + O2 + Tetradecanedioyl Coenzyme A → acetyl-CoA + H+ + H2O2 + NADH + Dodecanedioyl Coenzyme A  (peroxisome)
   Genes: ACAA1 and EHHADH and HSD17B4 and ACOX1
   Evidence: PMID 15060085, 9827430, 12651823

357. Thioesterification of Dodecanedioyl Coenzyme A for Release into Cytosol
   H2O + Dodecanedioyl Coenzyme A → CoA + H+ + Dodecanedioic Acid  (peroxisome)
   Genes: ACOT8
   Evidence: PMID 15007068, 18538142, 16141203

358. Transport of Dodecanedioic Acid by Diffusion
   Dodecanedioic Acid [peroxisome] ⇌ Dodecanedioic Acid [cytosol]
   Evidence: PMID 20086080, 16829065, 19801636, 10446294

359. Activation of Dodecanedioic Acid
   ATP + CoA + Dodecanedioic Acid → AMP + PPi + Dodecanedioyl Coenzyme A  (cytosol)
   Evidence: PMID 16103133 Closed in the default model.

360. Fatty Acid Beta Oxidation (C12Dc->C10Dc), Peroxisomal
   CoA + H2O + NAD+ + O2 + Dodecanedioyl Coenzyme A → acetyl-CoA + H+ + H2O2 + NADH + Sebacoyl Coenzyme A  (peroxisome)
   Genes: ACAA1 and EHHADH and HSD17B4 and ACOX1
   Evidence: PMID 15060085, 9827430, 20543534

361. Fatty Acid Beta Oxidation (C10Dc->C8Dc)
   CoA + H2O + NAD+ + O2 + Sebacoyl Coenzyme A → acetyl-CoA + H+ + H2O2 + NADH + Suberyl Coenzyme A  (peroxisome)
   Genes: ACAA1 and EHHADH and HSD17B4 and ACOX1
   Evidence: PMID 15060085, 9827430

362. Fatty Acid Beta Oxidation (C8Dc->C6Dc), Peroxisomal
   CoA + H2O + NAD+ + O2 + Suberyl Coenzyme A → acetyl-CoA + H+ + H2O2 + NADH + Adipoyl Coenzyme A  (peroxisome)
   Genes: ACAA1 and EHHADH and HSD17B4 and ACOX1
   Evidence: PMID 15060085, 9827430

363. Production of Adipoyl Carnitine
   L-carnitine + Adipoyl Coenzyme A ⇌ CoA + Adipoyl Carnitine  (peroxisome)
   Genes: CROT
   Evidence: PMID 15060085, 18264800, 20560540

364. Thioesterification of Adipoyl Coenzyme A for Release into Cytosol
   H2O + Adipoyl Coenzyme A → CoA + H+ + Adipic Acid  (peroxisome)
   Genes: ACOT8
   Evidence: PMID 15007068, 18538142, 16141203

365. Transport into Cytosol (Diffusion)
   Adipic Acid [peroxisome] ⇌ Adipic Acid [cytosol]
   Evidence: PMID 20086080, 16829065, 19801636, 10446294

366. Activation of Adipic Acid for Formation of Adipoyl Carnitine
   ATP + CoA + Adipic Acid → AMP + PPi + Adipoyl Coenzyme A  (cytosol)
   Evidence: PMID 16103133 Closed in the default model.

367. Fatty Acid Beta Oxidation (C6Dc->C4Dc), Peroxisomal
   CoA + H2O + NAD+ + O2 + Adipoyl Coenzyme A → acetyl-CoA + H+ + H2O2 + NADH + succinyl-CoA  (peroxisome)
   Genes: ACAA1 and EHHADH and HSD17B4 and ACOX1
   Evidence: PMID 15060085, 9827430

368. Production of Succinyl Carnitine
   L-carnitine + succinyl-CoA ⇌ CoA + Succinyl Carnitine  (peroxisome)
   Genes: CROT
   Evidence: PMID 15060085, 18264800, 20560540

369. Thioesterification of Succinyl Coenzyme A for Release into Cytosol
   H2O + succinyl-CoA → CoA + H+ + succinate  (peroxisome)
   Genes: ACOT8 or ACOT4
   Evidence: PMID 15007068, 18538142, 16141203 Closed in the default model.

370. Formation of 3-Hydroxy-Adipoyl Coa, EC 1.3.3.6, 4.2.1.17
   H2O + O2 + Adipoyl Coenzyme A → H2O2 + 3-Hydroxy-Adipoyl Coenzyme A  (peroxisome)
   Genes: (EHHADH and ACOX1) or (ECH1 and ACOX1)
   Evidence: PMID 2739576

371. Formation of 3-Hydroxy-Adipate
   H2O + 3-Hydroxy-Adipoyl Coenzyme A → CoA + H+ + 3-Hydroxy-Adipate  (peroxisome)
   Evidence: PMID 2739576

372. Thioesterification of Suberyl Coenzyme A for Release into Cytosol
   H2O + Suberyl Coenzyme A → CoA + H+ + Suberic Acid  (peroxisome)
   Genes: ACOT8
   Evidence: PMID 15007068, 18538142, 16141203

373. Transport of Suberic Acid into Cytosol (Diffusion)
   Suberic Acid [peroxisome] ⇌ Suberic Acid [cytosol]
   Evidence: PMID 20086080, 16829065, 19801636, 10446294

374. Activation of Suberic Acid for Formation of Suberyl Carnitine
   ATP + CoA + Suberic Acid → AMP + PPi + Suberyl Coenzyme A  (cytosol)
   Evidence: PMID 16103133 Closed in the default model.

375. Production of Suberyl Carnitine
   L-carnitine + Suberyl Coenzyme A ⇌ CoA + Suberyl Carnitine  (peroxisome)
   Genes: CROT
   Evidence: PMID 15060085, 18264800, 20560540

376. Formation of 3-Hydoxy-Suberyl Coa, EC 1.3.3.6, 4.2.1.17
   H2O + O2 + Suberyl Coenzyme A → H2O2 + 3-Hydoxy-Suberyl Coenzyme A  (peroxisome)
   Genes: (EHHADH and ACOX1) or (ECH1 and ACOX1)

377. Formation of 3-Hydoxy-Suberic Acid
   H2O + 3-Hydoxy-Suberyl Coenzyme A → CoA + H+ + 3-Hydoxy-Suberic Acid  (peroxisome)

378. Production of Sebacoyl Carnitine
   L-carnitine + Sebacoyl Coenzyme A ⇌ CoA + Sebacoyl Carnitine  (peroxisome)
   Genes: CROT
   Evidence: PMID 15060085, 18264800, 20560540

379. Thioesterification of Sebacoylcoa for Release into Cytosol
   H2O + Sebacoyl Coenzyme A → CoA + H+ + Sebacicacid  (peroxisome)
   Genes: ACOT8
   Evidence: PMID 15007068, 18538142, 16141203

380. Formation of 3-Hydroxy-Sebacoyl Coa, EC 1.3.3.6, 4.2.1.17
   H2O + O2 + Sebacoyl Coenzyme A → H2O2 + 3-Hydroxy-Sebacoyl Coenzyme A  (peroxisome)
   Genes: (EHHADH and ACOX1) or (ECH1 and ACOX1)
   Evidence: PMID 8295400, 14708889, 1444166

381. Formation of 3-Hydroxy-Sebacic Acid
   H2O + 3-Hydroxy-Sebacoyl Coenzyme A → CoA + H+ + 3-Hydroxy-Sebacic Acid  (peroxisome)
   Evidence: PMID 8295400, 14708889, 1444166

382. Production of Dodecanedioyl Carnitine
   L-carnitine + Dodecanedioyl Coenzyme A ⇌ CoA + Dodecanedioyl Carnitine  (peroxisome)
   Genes: CROT
   Evidence: PMID 15060085, 18264800, 20560540

383. Fatty Acid Beta Oxidation (C17->C15), Mitochondrial
   CoA + FAD + H2O + heptadecanoyl-CoA + NAD+ → acetyl-CoA + FADH2 + H+ + NADH + pentadecanoyl-CoA  (mitochondria)
   Genes: ACADVL and HADHA and HADHB
   Evidence: PMID 18391478

384. Beta Oxidation of Long Chain Fatty Acid (Odd Chain), EC 1.3.99.3
   6 CoA + 6 FAD + 6 H2O + 6 NAD+ + pentadecanoyl-CoA → 6 acetyl-CoA + 6 FADH2 + 6 H+ + 6 NADH + propanoyl-CoA  (mitochondria)
   Genes: ACADM or ACADS
   Evidence: PMID 2565344

385. Fatty Acid Beta Oxidation (C15->C13), Mitochondrial
   CoA + FAD + H2O + NAD+ + pentadecanoyl-CoA → acetyl-CoA + FADH2 + H+ + NADH + Tridecanoyl Coenzyme A  (mitochondria)
   Genes: ACADVL and HADHA and HADHB
   Evidence: PMID 18391478

386. Fatty Acid Beta Oxidation (C13->C11), Mitochondrial
   CoA + FAD + H2O + NAD+ + Tridecanoyl Coenzyme A → acetyl-CoA + FADH2 + H+ + NADH + Undecanoyl Coenzyme A  (mitochondria)
   Genes: ACADVL and HADHA and HADHB
   Evidence: PMID 18391478

387. Fatty Acid Beta Oxidation (C11->C9), Mitochondrial
   CoA + FAD + H2O + NAD+ + Undecanoyl Coenzyme A → acetyl-CoA + FADH2 + H+ + NADH + Nonanoyl Coenzyme A  (mitochondria)
   Genes: ACADM and ECHS1 and HADH and ACAA2
   Evidence: PMID 18391478

388. Fatty Acid Beta Oxidation (C9->C7), Mitochondrial
   CoA + FAD + H2O + NAD+ + Nonanoyl Coenzyme A → acetyl-CoA + FADH2 + H+ + NADH + Heptanoyl Coenzyme A  (mitochondria)
   Genes: ACADM and ECHS1 and HADH and ACAA2
   Evidence: PMID 18391478

389. Fatty Acid Beta Oxidation (C7->C5), Mitochondrial
   CoA + FAD + H2O + NAD+ + Heptanoyl Coenzyme A → acetyl-CoA + FADH2 + H+ + NADH + Pentanoyl Coenzyme A  (mitochondria)
   Genes: ACADM and ECHS1 and HADH and ACAA2
   Evidence: PMID 18391478

390. Fatty Acid Beta Oxidation (C5->C3), Mitochondrial
   CoA + FAD + H2O + NAD+ + Pentanoyl Coenzyme A → acetyl-CoA + FADH2 + H+ + NADH + propanoyl-CoA  (mitochondria)
   Genes: ACADS and ECHS1 and HADH and ACAA2
   Evidence: PMID 10200137

391. Fatty Acid Beta Oxidation (C18:2->C16:2), Mitochondrial
   CoA + FAD + H2O + linoleoyl-CoA + NAD+ → acetyl-CoA + FADH2 + H+ + NADH + 7,10-Hexadecadienoyl Coenzyme A  (mitochondria)
   Genes: ACADVL and HADHA and HADHB

392. Fatty Acid Beta Oxidation (C16:2->C14:2), Mitochondrial
   CoA + FAD + H2O + NAD+ + 7,10-Hexadecadienoyl Coenzyme A → acetyl-CoA + FADH2 + H+ + NADH + 5,8-Tetradecadienoyl Coenzyme A  (mitochondria)
   Genes: ACADVL and HADHA and HADHB
   Evidence: PMID 20195903, 20490924, 17143551

393. Fatty Acid Beta Oxidation (C18:2->C18:2Oh), Mitochondrial
   FAD + H2O + linoleoyl-CoA → FADH2 + 3-Hydroxyoctadecadienoyl Coenzyme A  (mitochondria)
   Genes: ACADVL and HADHA
   Evidence: PMID 9510849

394. Transport of 3-Hydroxyoctadecadienoyl Coenzyme A from Mitochondria into Cytosol
   3-Hydroxyoctadecadienoyl Coenzyme A [mitochondria] ⇌ 3-Hydroxyoctadecadienoyl Coenzyme A [cytosol]
   Genes: DBI
   Evidence: PMID 20511713, 11859412, 16908521, 8001684

395. Fatty Acid Beta Oxidation (C22:5->C22:6), Mitochondrial
   (4Z,7Z,10Z,13Z,16Z)-docosapentaenoyl-CoA + FAD → FADH2 + 2,4,7,10,13,16-Docosahexenoyl Coenzyme A  (mitochondria)
   Genes: ACADVL
   Evidence: PMID 17374501

396. Fatty Acid Beta Oxidation (C22:6->C22:5), Mitochondrial
   H+ + NADPH + 2,4,7,10,13,16-Docosahexenoyl Coenzyme A → NADP+ + 3,7,10,13,16-Docosapentenoyl Coenzyme A  (mitochondria)
   Genes: DECR1
   Evidence: PMID 7818482

397. Isomerization (C22:5), Mitochondrial
   3,7,10,13,16-Docosapentenoyl Coenzyme A → 2,7,10,13,16-Docosapentenoyl Coenzyme A  (mitochondria)
   Genes: ECI1
   Evidence: PMID 15351645

398. Fatty Acid Beta Oxidation (C22:5->C20:4), Mitochondrial
   CoA + H2O + NAD+ + 2,7,10,13,16-Docosapentenoyl Coenzyme A → acetyl-CoA + H+ + NADH + 5,8,11,14-Eicosatetraenoyl Coenzyme A  (mitochondria)
   Genes: HADHA and HADHB
   Evidence: PMID 20195903, 20490924, 17143551

399. Fatty Acid Beta Oxidation (C20:4->C18:4), Mitochondrial
   CoA + FAD + H2O + NAD+ + 5,8,11,14-Eicosatetraenoyl Coenzyme A → acetyl-CoA + FADH2 + H+ + NADH + 3,6,9,12-Octadecatetraenoyl Coenzyme A  (mitochondria)
   Genes: ACADVL and HADHA and HADHB
   Evidence: PMID 20195903, 20490924, 17143551

400. Isomerization of (C18:4), Mitochondrial
   3,6,9,12-Octadecatetraenoyl Coenzyme A → 2,6,9,12-Octadecatetraenoyl Coenzyme A  (mitochondria)
   Genes: ECI1
   Evidence: PMID 15351645

401. Fatty Acid Beta Oxidation (C18:4->C16:3), Mitochondrial
   CoA + H2O + NAD+ + 2,6,9,12-Octadecatetraenoyl Coenzyme A → acetyl-CoA + H+ + NADH + 4,7,10-Hexadecatrienoyl Coenzyme A  (mitochondria)
   Genes: HADHA and HADHB
   Evidence: PMID 20195903, 20490924, 17143551

402. Fatty Acid Beta Oxidation (C22:6->C22:7), Mitochondrial
   (4Z,7Z,10Z,13Z,16Z,19Z)-docosahexaenoyl-CoA + FAD → FADH2 + 2,4,7,10,13,16,19-Docosaheptenoyl Coenzyme A  (mitochondria)
   Genes: ACADVL
   Evidence: PMID 17374501

403. Fatty Acid Beta Oxidation (C22:7->C22:6), Mitochondrial
   H+ + NADPH + 2,4,7,10,13,16,19-Docosaheptenoyl Coenzyme A → NADP+ + 3,7,10,13,16,19-Docosahexenoyl Coenzyme A  (mitochondria)
   Genes: DECR1
   Evidence: PMID 7818482

404. Isomerization (C22:6), Mitochondrial
   3,7,10,13,16,19-Docosahexenoyl Coenzyme A → 2,7,10,13,16,19-Docosahexenoyl Coenzyme A  (mitochondria)
   Genes: ECI1
   Evidence: PMID 15351645

405. Fatty Acid Beta Oxidation (C22:6->C20:5), Mitochondrial
   CoA + H2O + NAD+ + 2,7,10,13,16,19-Docosahexenoyl Coenzyme A → acetyl-CoA + H+ + NADH + 5,8,11,14,17-Eicosapentenoyl Coenzyme A  (mitochondria)
   Genes: ACADVL and HADHA and HADHB
   Evidence: PMID 20195903, 20490924, 17143551

406. Fatty Acid Beta Oxidation (C20:5->C18:5), Mitochondrial
   CoA + FAD + H2O + NAD+ + 5,8,11,14,17-Eicosapentenoyl Coenzyme A → acetyl-CoA + FADH2 + H+ + NADH + 3,6,9,12,15-Octadecapentenoyl Coenzyme A  (mitochondria)
   Genes: ACADVL and HADHA and HADHB
   Evidence: PMID 20195903, 20490924, 17143551

407. Isomerization (C18:5), Mitochondrial
   3,6,9,12,15-Octadecapentenoyl Coenzyme A → 2,6,9,12,15-Octadecapentenoyl Coenzyme A  (mitochondria)
   Genes: ECI1
   Evidence: PMID 15351645

408. Fatty Acid Beta Oxidation (C18:5->C16:4), Mitochondrial
   CoA + H2O + NAD+ + 2,6,9,12,15-Octadecapentenoyl Coenzyme A → acetyl-CoA + H+ + NADH + 4,7,10,13-Hexadecatetraenoyl Coenzyme A  (mitochondria)
   Genes: ACADVL and HADHA and HADHB
   Evidence: PMID 20195903, 20490924, 17143551

409. Hydrolysis of 5, 8, 11, 14, 17-Eicosapentenoylcoa to 5, 8, 11, 14, 17-Eicosapentenoic Acid, EC 3.1.2.2
   H2O + 5,8,11,14,17-Eicosapentenoyl Coenzyme A → CoA + H+ + 5,8,11,14,17-Eicosapentenoic Acid  (mitochondria)
   Genes: ACOT7 or ACOT8 or ACOT13 or ACOT2
   Evidence: PMID 11755680 Closed in the default model.

410. Fatty Acid Beta Oxidation (C24:1->C22:1), Peroxisomal
   (15Z)-tetracosenoyl-CoA + CoA + H2O + NAD+ + O2 → acetyl-CoA + H+ + H2O2 + NADH + 13-Docosenoyl Coenzyme A  (peroxisome)
   Genes: ACAA1 and EHHADH and HSD17B4 and ACOX1
   Evidence: PMID 20626744

411. Fatty Acid Beta Oxidation (C22:1->C20:1), Peroxisomal
   CoA + H2O + NAD+ + O2 + 13-Docosenoyl Coenzyme A → acetyl-CoA + H+ + H2O2 + NADH + 11-Eicosenoyl Coenzyme A  (peroxisome)
   Genes: ACAA1 and EHHADH and HSD17B4 and ACOX1
   Evidence: PMID 20626744

412. Fatty Acid Beta Xoidation (C20:1->C18:1), Peroxisomal
   CoA + H2O + NAD+ + O2 + 11-Eicosenoyl Coenzyme A → acetyl-CoA + H+ + H2O2 + NADH + 9-Octadecenoyl Coenzyme A  (peroxisome)
   Genes: ACAA1 and EHHADH and HSD17B4 and ACOX1
   Evidence: PMID 20626744, 3821403

413. Fatty Acid Beta Xoidation (C18:1->C16:1), Peroxisomal
   CoA + H2O + NAD+ + O2 + 9-Octadecenoyl Coenzyme A → acetyl-CoA + H+ + H2O2 + NADH + 7-Hexadecenoyl Coenzyme A  (peroxisome)
   Genes: ACAA1 and EHHADH and HSD17B4 and ACOX1
   Evidence: PMID 10709653, 11296696, 11330072, 16766224, 3821403

414. Fatty Acid Beta Xoidation (C16:1->C14:1), Peroxisomal
   CoA + H2O + NAD+ + O2 + 7-Hexadecenoyl Coenzyme A → acetyl-CoA + H+ + H2O2 + NADH + 5-Tetradecenoyl Coenzyme A  (peroxisome)
   Genes: ACAA1 and EHHADH and HSD17B4 and ACOX1
   Evidence: PMID 10709653, 11296696, 11330072, 16766224

415. Fatty Acid Beta Xoidation (C14:1->C12:1), Peroxisomal
   CoA + H2O + NAD+ + O2 + 5-Tetradecenoyl Coenzyme A → (3Z)-dodecenoyl-CoA + acetyl-CoA + H+ + H2O2 + NADH  (peroxisome)
   Genes: ACAA1 and EHHADH and HSD17B4 and ACOX1
   Evidence: PMID 10709653, 11296696, 11330072, 16766224

416. Fatty Acid Beta Oxidation (C5->C5Oh), Mitochondrial
   3-methylcrotonyl-CoA + H2O → 3-Hydroxyisovaleryl Coenzyme A  (mitochondria)
   Evidence: PMID 8582058

417. Transport of 3-Hydroxyisovalerylcoa from Mitochondria into the Cytosol
   3-Hydroxyisovaleryl Coenzyme A [mitochondria] ⇌ 3-Hydroxyisovaleryl Coenzyme A [cytosol]
   Genes: DBI
   Evidence: PMID 20511713, 11859412, 16908521, 8001684

418. Fatty Acid Beta Oxidation Trans (C18:2->C16:2), Mitochondrial
   (6Z,9Z)-octadecadienoyl-CoA + CoA + FAD + H2O + NAD+ → acetyl-CoA + FADH2 + H+ + NADH + Trans7,10-Hexadecadienoyl Coenzyme A  (mitochondria)
   Genes: ACADVL and HADHA and HADHB
   Evidence: PMID 20195903, 20490924, 17143551

419. Fatty Acid Beta Oxidation (C16:2->C16:2Oh), Mitochondrial
   FAD + H2O + Trans7,10-Hexadecadienoyl Coenzyme A → FADH2 + 3-Hydroxy Trans7,10-Hexadecadienoyl Coenzyme A  (mitochondria)
   Genes: ACADVL and HADHA
   Evidence: PMID 21281499

420. Transport of 3-Hydroxy Trans7, 10-Hexadecadienoylcoa from Mitochondria into Cytosol
   3-Hydroxy Trans7,10-Hexadecadienoyl Coenzyme A [mitochondria] ⇌ 3-Hydroxy Trans7,10-Hexadecadienoyl Coenzyme A [cytosol]
   Genes: DBI
   Evidence: PMID 20511713, 11859412, 16908521, 8001684

421. Fatty Acid Beta Oxidation Trans (C16:2->C14:2), Mitochondrial
   CoA + FAD + H2O + NAD+ + Trans7,10-Hexadecadienoyl Coenzyme A → acetyl-CoA + FADH2 + H+ + NADH + Trans5,8Tetradecadienoyl Coenzyme A  (mitochondria)
   Genes: ACADVL and HADHA and HADHB
   Evidence: PMID 20195903, 20490924, 17143551

422. Fatty Acid Beta Oxidation (C14:2->C14:2Oh), Mitochondrial
   FAD + H2O + Trans5,8Tetradecadienoyl Coenzyme A → FADH2 + 3-Hydroxy Trans5,8Tetradecadienoyl Coenzyme A  (mitochondria)
   Genes: ACADVL and HADHA
   Evidence: PMID 21281499

423. Transport of 3-Hydroxytetradeca Dienoyl Coenzyme A from Mitochondria into Cytosol
   3-Hydroxy Trans5,8Tetradecadienoyl Coenzyme A [mitochondria] ⇌ 3-Hydroxy Trans5,8Tetradecadienoyl Coenzyme A [cytosol]
   Genes: DBI
   Evidence: PMID 20511713, 11859412, 16908521, 8001684

424. Fatty Acid Beta Oxidation Trans (C14:2->C12:2), Mitochondrial
   CoA + FAD + H2O + NAD+ + Trans5,8Tetradecadienoyl Coenzyme A → acetyl-CoA + FADH2 + H+ + NADH + Trans3,6Dodecadienoyl Coenzyme A  (mitochondria)
   Genes: ACADVL and HADHA and HADHB
   Evidence: PMID 20195903, 20490924, 17143551

425. Isomerization Trans (C12:2), Mitochondrial
   Trans3,6Dodecadienoyl Coenzyme A → Trans2,6Dodecadienoyl Coenzyme A  (mitochondria)
   Genes: ECI1
   Evidence: PMID 15351645

426. Fatty Acid Beta Oxidation Trans (C12:2->C10:1), Mitochondrial
   CoA + H2O + NAD+ + Trans2,6Dodecadienoyl Coenzyme A → acetyl-CoA + H+ + NADH + Trans4Decenoyl Coenzyme A  (mitochondria)
   Genes: ECHS1 and HADH and ACAA2
   Evidence: PMID 20195903, 20490924, 17143551

427. Fatty Acid Beta Oxidation Trans (C10:1->C10:2), Mitochondrial
   FAD + Trans4Decenoyl Coenzyme A → FADH2 + Cis2Trans4Decadienoyl Coenzyme A  (mitochondria)
   Genes: ACADM
   Evidence: PMID 15337167

428. Fatty Acid Beta Oxidation Trans (C10:2->C10:1), Mitochondrial
   H+ + NADPH + Cis2Trans4Decadienoyl Coenzyme A → NADP+ + trans-3-decenoyl-CoA  (mitochondria)
   Genes: DECR1
   Evidence: PMID 7818482

429. Hydrolysis of Trans7, 10-Hexadecadienoylcoa to 7Z, 10Z-Hexadecadienoic Acid, EC 3.1.2.2
   H2O + Trans7,10-Hexadecadienoyl Coenzyme A → CoA + H+ + 7Z,10Z-Hexadecadienoic Acid  (mitochondria)
   Genes: ACOT7 or ACOT8 or ACOT13 or ACOT2
   Evidence: PMID 11755680 Closed in the default model.

430. Transport of Glutaryl Coenzyme A from Mitochondria into Cytosol
   glutaryl-CoA [mitochondria] ⇌ glutaryl-CoA [cytosol]
   Genes: DBI
   Evidence: PMID 20511713, 11859412, 16908521, 8001684

431. Transport of Isovaleryl Coenzyme A from Mitochondria into Cytosol
   isovaleryl-CoA [mitochondria] → isovaleryl-CoA [cytosol]
   Genes: DBI
   Evidence: PMID 20511713, 11859412, 16908521, 8001684

432. Uptake of Vaccenic Acid
   ATP [cytosol] + cis-vaccenic acid [extracellular] + CoA [cytosol] → AMP [cytosol] + PPi [cytosol] + 11-Octadecenoyl Coenzyme A [cytosol]
   Genes: SLC27A5 or SLC27A6 or SLC27A1 or SLC27A2 or SLC27A3 or SLC27A4
   Evidence: PMID 16868315, 17901542, 16357361, 17495600 Closed in the default model.

433. Transport of 3-Hydroxy-Octadecenoyl Carnitine into Extra Cellular Space
   3-Hydroxy-Octadecenoyl Carnitine [cytosol] → 3-Hydroxy-Octadecenoyl Carnitine [extracellular]
   Evidence: PMID 19720082 Closed in the default model.

434. Activation of Succinate
   ATP + CoA + succinate → AMP + PPi + succinyl-CoA  (cytosol)
   Evidence: PMID 16103133 Closed in the default model.

435. Transport of Myristoyl Carnitine into Extra Cellular Space
   tetradecenoylcarnitine(5) [cytosol] → tetradecenoylcarnitine(5) [extracellular]
   Evidence: PMID 19720082 Closed in the default model.

436. Transport of Tetradecenoyl Carnitine into Extra Cellular Space
   Tetradecenoyl Carnitine [cytosol] → Tetradecenoyl Carnitine [extracellular]
   Evidence: PMID 19720082 Closed in the default model.

437. Acylcoa Hydrolase, Cis, Cis-11, 14-Eicosadienoyl Coenzyme A, EC 3.1.2.2
   (11Z,14Z)-eicosadienoyl-CoA + H2O → CoA + H+ + Cis,Cis-11,14-Eicosadienoic Acid  (cytosol)

438. Acylcoa Hydrolase, Cytosolic, EC 3.1.2.2
   H2O + hexanoyl-CoA → CoA + H+ + Hexanoate (N-C6:0)  (cytosol) Closed in the default model.

439. Hydrolysis of Tetradecadienoyl Coenzyme A to Cis-5, 8-Tetradecadienoic Acid, EC 3.1.2.2
   H2O + Tetradecadienoyl Coenzyme A → CoA + H+ + Cia-5,8, Tetradecadienoic Acid  (cytosol) Closed in the default model.

440. Hydrolysis of Fatty Acyl Coenzyme A (14:1)
   H2O + Tetradecenoyl Coenzyme A (N-C14:1) → (9E)-tetradecenoic acid + CoA + H+  (cytosol)
   Genes: ACOT1 Closed in the default model.

441. Formation of Hexanoic Acid
   H2O + hexanoyl-CoA → CoA + H+ + hexanoic acid  (cytosol)
   Evidence: PMID 8371066 Closed in the default model.

442. Formation of 5-Hydroxy-Hexanoate
   H+ + hexanoic acid + NADPH + O2 → H2O + NADP+ + 5-Hydroxyhexanoic Acid  (cytosol)
   Evidence: PMID 8371066 Closed in the default model.

443. Formation of 7-Hydroxy-Octanoate
   H+ + NADPH + O2 + octanoic acid → H2O + NADP+ + 7-Hydroxy-Octanoate  (cytosol)
   Evidence: PMID 8799296, 2094705 Closed in the default model.

444. Formation of Ethylmalonyl Coa
   butyryl-CoA + CO2 → H+ + Ethylmalonyl Coenzyme A  (cytosol)
   Evidence: PMID 500826, 8283379, 22133302, 8725270 Closed in the default model.

445. Formation of Ethylmalonic Acid
   H2O + Ethylmalonyl Coenzyme A → CoA + H+ + Ethylmalonic Acid  (cytosol)
   Evidence: PMID 500826, 8283379, 22133302, 8725270 Closed in the default model.

446. Formation of Methyl-Succinyl Coa, EC 1.1.1.27
   Ethylmalonyl Coenzyme A → Methyl-Succinyl Coenzyme A  (cytosol)
   Evidence: PMID 8799296, 2094705 Closed in the default model.

447. Formation of Methyl-Succinate
   H2O + Methyl-Succinyl Coenzyme A → CoA + H+ + Methyl-Succinate  (cytosol)
   Evidence: PMID 8799296, 2094705 Closed in the default model.

448. Dehydrogenation of Heptadecanoyl Coa, EC 1.3.8.8
   FAD + heptadecanoyl-CoA → FADH2 + Trans-Delta-2-Heptadecanoyl Coenzyme A  (mitochondria)
   Genes: ACADL Closed in the default model.

449. Hydrolysis of Heptadecenoyl Coa, EC 3.1.2.2
   H2O + Trans-Delta-2-Heptadecanoyl Coenzyme A → CoA + H+ + Trans-Delta-2-Heptadecanoic Acid  (mitochondria)
   Genes: ACOT7 or ACOT8 or ACOT13 or ACOT2
   Evidence: PMID 11755680 Closed in the default model.

450. Hydrolysis of Trans, Cis, Cis-2, 11, 14-Eicosatrienoyl Coenzyme A to Trans, Cis, Cis-2, 11, 14-Eicosatrienoic Acid, EC 3.1.2.2
   H2O + trans,cis,cis-2,11,14-eicosatrienoyl-CoA → CoA + H+ + Trans,Cis,Cis-2,11,14-Eicosatrienoic Acid  (cytosol)
   Genes: ACOT7 or ACOT13 or ACOT11 or ACOT1
   Evidence: PMID 11755680 Closed in the default model.

451. Electron Transfer Flavoprotein
   FADH2 + Electron Transfer Flavoprotein Oxidized → FAD + Electron Transfer Flavoprotein Reduced  (mitochondria)
   Genes: ETFB and ETFA
   Evidence: PMID 3170610, 7601336

452. Electron Transfer Flavoprotein-Ubiquinone Oxidoreductase, EC 1.5.5.1
   ubiquinone + Electron Transfer Flavoprotein Reduced → ubiquinol + Electron Transfer Flavoprotein Oxidized  (mitochondria)
   Genes: ETFDH
   Evidence: PMID 10444348, 12049629

453. Peroxisomal Acyl Coenzyme A Thioesterase
   H2O + phytanoyl-CoA → CoA + H+ + Phytanate  (peroxisome)
   Genes: ACOT2
   Evidence: PMID 10944470

454. Fatty Acid Activation (C16Br), Peroxisomal
   ATP + CoA + Phytanate → AMP + phytanoyl-CoA + PPi  (peroxisome)
   Genes: SLC27A2
   Evidence: PMID 11591435

Boundary reactions, extracellular, both ways: Cis,Cis-11,14-Eicosadienoic Acid.

Subsystem: Fatty acid oxidation